De Novo Triacylglycerol Biosynthesis TG(a-21:0/i-18:0/i-24:0) (SMP0106944, PW107985)

Organism: Rattus norvegicus
Category: Metabolic

Description:
A triglyceride (TG, triacylglycerol, TAG, or triacylglyceride) is an ester derived from glycerol and three fatty acids. Triglycerides are the main constituents of body fat in humans and other animals, as well as vegetable fat. They are also present in the blood to enable the bidirectional transference of adipose fat and blood glucose from the liver, and are a major component of human skin oils (Wikipedia). De novo biosynthesis of triglycerides is also known as the phosphatidic acid pathway, and it is mainly associated with the liver and adipose tissue. All membrane-localized enzymes are coloured dark green in the image. First, dihydroxyacetone phosphate (or glycerone phosphate) from glycolysis is used by the cytosolic enzyme glycerol-3-phosphate dehydrogenase [NAD(+)] to synthesize sn-glycerol 3-phosphate. Second, the mitochondrial outer membrane enzyme glycerol-3-phosphate acyltransferase esterifies an acyl-group to the sn-1 position of sn-glycerol 3-phosphate to form 1-acyl-sn-glycerol 3-phosphate (lysophosphatidic acid or LPA). The next three steps are localized to the endoplasmic reticulum membrane. The enzyme 1-acyl-sn-glycerol-3-phosphate acyltransferase converts LPA into phosphatidic acid (1,2-diacyl-sn-glycerol 3-phosphate) by esterifying an acyl-group to the sn-2 position of the glycerol backbone. Next, magnesium-dependent phosphatidate phosphatase catalyzes the conversion of phosphatidic acid into diacylglycerol. Last, the enzyme diacylglycerol O-acyltransferase synthesizes triacylglycerol from diacylglycerol and a fatty acyl-CoA.

Proteins:
Glycerol-3-phosphate dehydrogenase [NAD(+)] (Gpd1l, D3ZAP9); Glycerol-3-phosphate acyltransferase 2, mitochondrial (Gpat2, D3ZI76); 1-acylglycerol-3-phosphate O-acyltransferase 1; Lipin 2; Diacylglycerol O-acyltransferase 1 (Dgat1, Q9ERM3)

Metabolites:
Anteisoheneicosanoyl-CoA; Coenzyme A; DG(a-21:0/i-18:0/0:0); Dihydroxyacetone phosphate; Glycerol 3-phosphate; Hydrogen Ion; Isooctadecanoyl-CoA; Isotetracosanoyl-CoA; LPA(a-21:0/0:0); NAD; NADH; PA(a-21:0/i-18:0); Phosphate; TG(a-21:0/i-18:0/i-24:0); Water

Reactions:
1. NADH + Dihydroxyacetone phosphate + Hydrogen Ion => NAD + Glycerol 3-phosphate; catalysed by Glycerol-3-phosphate dehydrogenase [NAD(+)], cytoplasmic (Gpd1l)
2. Anteisoheneicosanoyl-CoA + Glycerol 3-phosphate => Coenzyme A + LPA(a-21:0/0:0); catalysed by Glycerol-3-phosphate acyltransferase 2, mitochondrial (Gpat2)
3. Transport: LPA(a-21:0/0:0) [Mitochondrial Outer Membrane] => LPA(a-21:0/0:0) [Endoplasmic Reticulum Membrane]
4. Isooctadecanoyl-CoA + LPA(a-21:0/0:0) => Coenzyme A + PA(a-21:0/i-18:0); catalysed by 1-acylglycerol-3-phosphate O-acyltransferase 1
5. PA(a-21:0/i-18:0) + Water => DG(a-21:0/i-18:0/0:0) + Phosphate; catalysed by Lipin 2
6. Isotetracosanoyl-CoA + DG(a-21:0/i-18:0/0:0) => Coenzyme A + TG(a-21:0/i-18:0/i-24:0); catalysed by Diacylglycerol O-acyltransferase (Dgat1)

Linked pathways:
Glycolysis via Dihydroxyacetone phosphate